Merdicola_sp001915925_corn_gapFilled_adapted (ParkinsonLab/Chicken_microbiome): glycolysis I (from glucose 6-phosphate)
Organism: an organism or community that the file does not name
32 reactions and 7 genes.

1. ATP:pyruvate 2-O-phosphotransferase, EC 2.7.1.40
   H+ + ADP + Phosphoenolpyruvate => ATP + Pyruvate  (cytosol)
   Genes: k141_914_1160_3

2. GTP:pyruvate 2-O-phosphotransferase, EC 2.7.1.40
   H+ + Phosphoenolpyruvate + GDP => Pyruvate + GTP  (cytosol)
   Genes: k141_914_1160_3

3. UTP:pyruvate 2-O-phosphotransferase, EC 2.7.1.40
   H+ + UDP + Phosphoenolpyruvate => Pyruvate + UTP  (cytosol)
   Genes: k141_914_1160_3

4. UTP:D-fructose-6-phosphate 1-phosphotransferase, EC 2.7.1.11
   UTP + D-fructose-6-phosphate => H+ + UDP + D-fructose-1,6-bisphosphate  (cytosol)
   Genes: k141_926_1947_3080

5. D-fructose-1,6-bisphosphate D-glyceraldehyde-3-phosphate-lyase (glycerone-phosphate-forming), EC 4.1.2.13, 4.1.2.7
   D-fructose-1,6-bisphosphate <=> Glyceraldehyde3-phosphate + Glycerone-phosphate  (cytosol)
   Genes: k141_111_1024_1944

6. D-glyceraldehyde-3-phosphate aldose-ketose-isomerase, EC 5.3.1.1
   Glyceraldehyde3-phosphate <=> Glycerone-phosphate  (cytosol)
   Genes: k141_634_1274_2017

7. Sedoheptulose 1,7-bisphosphate D-glyceraldehyde-3-phosphate-lyase, EC 4.1.2.13, 4.1.2.7
   Sedoheptulose 1,7-bisphosphate <=> Glycerone-phosphate + D-Erythrose4-phosphate  (cytosol)
   Genes: k141_111_1024_1944

8. D-Fructose 1-phosphate D-glyceraldehyde-3-phosphate-lyase, EC 4.1.2.13, 4.1.2.7
   D-fructose-1-phosphate <=> Glycerone-phosphate + D-Glyceraldehyde  (cytosol)
   Genes: k141_111_1024_1944

9. beta-D-fructose-1,6-bisphosphate D-glyceraldehyde-3-phosphate-lyase (glycerone-phosphate-forming), EC 4.1.2.13, 4.1.2.7
   1,6-di-O-phosphonato-beta-D-fructofuranose <=> Glyceraldehyde3-phosphate + Glycerone-phosphate  (cytosol)
   Genes: k141_111_1024_1944

10. D-Glyceraldehyde-3-phosphate:NAD+ oxidoreductase(phosphorylating), EC 1.2.1.12
   Phosphate + NAD + Glyceraldehyde3-phosphate <=> H+ + NADH + 1,3-Bisphospho-D-glycerate  (cytosol)
   Genes: k141_617_1822_818

11. UTP:Sedoheptulose 7-phosphate 1-phosphotransferase, EC 2.7.1.11
   UTP + Sedoheptulose7-phosphate => H+ + UDP + Sedoheptulose 1,7-bisphosphate  (cytosol)
   Genes: k141_926_1947_3080

12. UTP:D-Tagatose 6-phosphate 1-phosphotransferase, EC 2.7.1.11
   UTP + D-Tagatose 6-phosphate => H+ + UDP + D-Tagatose 1,6-biphosphate  (cytosol)
   Genes: k141_926_1947_3080

13. UTP:D-fructose-6-phosphate 1-phosphotransferase, EC 2.7.1.11
   UTP + 6-O-phosphonato-beta-D-fructofuranose => H+ + UDP + 1,6-di-O-phosphonato-beta-D-fructofuranose  (cytosol)
   Genes: k141_926_1947_3080

14. ATP:D-fructose-6-phosphate 1-phosphotransferase, EC 2.7.1.11
   ATP + D-fructose-6-phosphate => H+ + ADP + D-fructose-1,6-bisphosphate  (cytosol)
   Genes: k141_926_1947_3080

15. dATP:pyruvate 2-O-phosphotransferase, EC 2.7.1.40
   H+ + Phosphoenolpyruvate + dADP => Pyruvate + dATP  (cytosol)
   Genes: k141_914_1160_3

16. 2,3-bisphospho-D-glycerate 2-phosphohydrolase, EC 5.4.2.11, 3.1.3.13
   H2O + DPG => Phosphate + 2 H+ + 3-Phosphoglycerate  (cytosol)
   Genes: k141_319_417_1112

17. 2-Phospho-D-glycerate 2,3-phosphomutase, EC 5.4.2.12
   2-Phospho-D-glycerate <=> 3-Phosphoglycerate  (cytosol)
   Genes: k141_319_417_1112 or k141_634_2042_3562

18. ATP:Sedoheptulose 7-phosphate 1-phosphotransferase, EC 2.7.1.11
   ATP + Sedoheptulose7-phosphate => H+ + ADP + Sedoheptulose 1,7-bisphosphate  (cytosol)
   Genes: k141_926_1947_3080

19. dGTP:pyruvate 2-O-phosphotransferase, EC 2.7.1.40
   H+ + Phosphoenolpyruvate + dGDP => Pyruvate + dGTP  (cytosol)
   Genes: k141_914_1160_3

20. NTP:pyruvate O2-phosphotransferase, EC 2.7.1.40
   H+ + Phosphoenolpyruvate + NDP => Pyruvate + NTP  (cytosol)
   Genes: k141_914_1160_3

21. ATP:D-tagatose-6-phosphate 1-phosphotransferase, EC 2.7.1.11
   ATP + D-Tagatose 6-phosphate => H+ + ADP + D-Tagatose 1,6-biphosphate  (cytosol)
   Genes: k141_926_1947_3080

22. ATP:D-fructose-6-phosphate 1-phosphotransferase, EC 2.7.1.11
   ATP + 6-O-phosphonato-beta-D-fructofuranose => H+ + ADP + 1,6-di-O-phosphonato-beta-D-fructofuranose  (cytosol)
   Genes: k141_926_1947_3080

23. CTP:pyruvate 2-O-phosphotransferase, EC 2.7.1.40
   H+ + Phosphoenolpyruvate + CDP => Pyruvate + CTP  (cytosol)
   Genes: k141_914_1160_3

24. CTP:D-fructose-6-phosphate 1-phosphotransferase, EC 2.7.1.11
   CTP + D-fructose-6-phosphate => H+ + CDP + D-fructose-1,6-bisphosphate  (cytosol)
   Genes: k141_926_1947_3080

25. CTP:Sedoheptulose 7-phosphate 1-phosphotransferase, EC 2.7.1.11
   CTP + Sedoheptulose7-phosphate => H+ + CDP + Sedoheptulose 1,7-bisphosphate  (cytosol)
   Genes: k141_926_1947_3080

26. CTP:D-Tagatose 6-phosphate 1-phosphotransferase, EC 2.7.1.11
   CTP + D-Tagatose 6-phosphate => H+ + CDP + D-Tagatose 1,6-biphosphate  (cytosol)
   Genes: k141_926_1947_3080

27. CTP:D-fructose-6-phosphate 1-phosphotransferase, EC 2.7.1.11
   CTP + 6-O-phosphonato-beta-D-fructofuranose => H+ + CDP + 1,6-di-O-phosphonato-beta-D-fructofuranose  (cytosol)
   Genes: k141_926_1947_3080

28. ITP:pyruvate 2-O-phosphotransferase, EC 2.7.1.40
   H+ + Phosphoenolpyruvate + IDP => Pyruvate + ITP  (cytosol)
   Genes: k141_914_1160_3

29. ITP:D-fructose-6-phosphate 1-phosphotransferase, EC 2.7.1.11
   ITP + D-fructose-6-phosphate => H+ + IDP + D-fructose-1,6-bisphosphate  (cytosol)
   Genes: k141_926_1947_3080

30. ITP:Sedoheptulose 7-phosphate 1-phosphotransferase, EC 2.7.1.11
   ITP + Sedoheptulose7-phosphate => H+ + IDP + Sedoheptulose 1,7-bisphosphate  (cytosol)
   Genes: k141_926_1947_3080

31. ITP:D-Tagatose 6-phosphate 1-phosphotransferase, EC 2.7.1.11
   ITP + D-Tagatose 6-phosphate => H+ + IDP + D-Tagatose 1,6-biphosphate  (cytosol)
   Genes: k141_926_1947_3080

32. ITP:D-fructose-6-phosphate 1-phosphotransferase, EC 2.7.1.11
   ITP + 6-O-phosphonato-beta-D-fructofuranose => H+ + IDP + 1,6-di-O-phosphonato-beta-D-fructofuranose  (cytosol)
   Genes: k141_926_1947_3080

Genes: k141_914_1160_3, k141_926_1947_3080, k141_634_1274_2017, k141_617_1822_818, k141_111_1024_1944, k141_319_417_1112, k141_634_2042_3562